model_ppu5 (SystemsBioinformatics/pub-data): genome-scale metabolic model of Pseudomonas putida KT2440
File ME2.mat in the GitHub repository SystemsBioinformatics/pub-data.

The model has 1014 reactions, 1389 metabolites and 602 genes. Metabolites by compartment: C 00001 1389.

Subsystems (reactions, genes):
- Metabolic pathways: 547, 430
- Reactions with no subsystem: 208, 309
- Microbial metabolism in diverse environments: 198, 189
- Biosynthesis of secondary metabolites: 135, 137
- Spontaneous: 132, 13
- Biosynthesis of antibiotics: 74, 101
- Fatty acid metabolism: 63, 44
- Carbon metabolism: 40, 73
- Fatty acid biosynthesis: 36, 24
- Biosynthesis of amino acids: 35, 49
- Purine metabolism: 32, 29
- Degradation of aromatic compounds: 32, 29
- Fatty acid degradation: 29, 43
- Metabolism of xenobiotics by cytochrome P450: 29, 11
- Tyrosine metabolism: 23, 17
- Glycine, serine and threonine metabolism: 22, 41
- Fatty acid elongation: 21, 14
- Benzoate degradation: 20, 34
- Pyrimidine metabolism: 20, 11
- Cysteine and methionine metabolism: 19, 19
- Glyoxylate and dicarboxylate metabolism: 19, 24
- Butanoate metabolism: 18, 38
- Valine, leucine and isoleucine degradation: 18, 34
- Porphyrin and chlorophyll metabolism: 18, 15
- Pentose phosphate pathway: 16, 22
- Nicotinate and nicotinamide metabolism: 16, 14
- Pyruvate metabolism: 15, 25
- Tryptophan metabolism: 15, 24
- Arginine and proline metabolism: 14, 23
- Folate biosynthesis: 14, 9
- Ubiquinone and other terpenoid-quinone biosynthesis: 14, 11
- Amino sugar and nucleotide sugar metabolism: 13, 12
- Glutathione metabolism: 13, 16
- Phenylalanine metabolism: 13, 29
- Betalain biosynthesis: 13, 1
- Chloroalkane and chloroalkene degradation: 13, 13
- Alanine, aspartate and glutamate metabolism: 13, 19
- Sulfur metabolism: 12, 15
- Fluorobenzoate degradation: 12, 7
- Cyanoamino acid metabolism: 12, 6
- Chlorocyclohexane and chlorobenzene degradation: 12, 5
- alpha-Linolenic acid metabolism: 11, 15
- Starch and sucrose metabolism: 11, 13
- Methane metabolism: 11, 22
- Propanoate metabolism: 11, 24
- Lysine degradation: 11, 26
- Drug metabolism - other enzymes: 11, 11
- Ascorbate and aldarate metabolism: 10, 11
- Arginine biosynthesis: 10, 16
- Limonene and pinene degradation: 10, 15
- Nitrogen metabolism: 10, 18
- Glycolysis / Gluconeogenesis: 10, 22
- Fructose and mannose metabolism: 9, 8
- Caffeine metabolism: 9, 2
- Dioxin degradation: 9, 4
- Glycerophospholipid metabolism: 9, 8
- Phenylalanine, tyrosine and tryptophan biosynthesis: 9, 5
- Isoquinoline alkaloid biosynthesis: 9, 1
- Selenocompound metabolism: 9, 6
- Drug metabolism - cytochrome P450: 9, 11
- Glycerolipid metabolism: 9, 15
- beta-Alanine metabolism: 8, 25
- 2-Oxocarboxylic acid metabolism: 8, 7
- Indole alkaloid biosynthesis: 8, 1
- Caprolactam degradation: 8, 16
- Phenazine biosynthesis: 8, 0
- Valine, leucine and isoleucine biosynthesis: 7, 5
- Aminobenzoate degradation: 7, 14
- Carbon fixation pathways in prokaryotes: 7, 17
- Phenylpropanoid biosynthesis: 6, 2
- Pantothenate and CoA biosynthesis: 5, 6
- Biotin metabolism: 5, 12
- Flavonoid biosynthesis: 5, 2
- Taurine and hypotaurine metabolism: 5, 7
- Lysine biosynthesis: 5, 5
- Geraniol degradation: 5, 14
- Toluene degradation: 5, 8
- Lipopolysaccharide biosynthesis: 5, 3
- Styrene degradation: 5, 9
- Histidine metabolism: 4, 9
- Galactose metabolism: 4, 6
- Carbon fixation in photosynthetic organisms: 4, 3
- Citrate cycle (TCA cycle): 4, 3
- Biosynthesis of unsaturated fatty acids: 4, 3
- Synthesis and degradation of ketone bodies: 4, 9
- Arachidonic acid metabolism: 4, 1
- Tropane, piperidine and pyridine alkaloid biosynthesis: 3, 3
- Pentose and glucuronate interconversions: 3, 8
- Atrazine degradation: 3, 2
- Steroid degradation: 3, 4
- Retinol metabolism: 3, 3
- Terpenoid backbone biosynthesis: 3, 5
- Thiamine metabolism: 3, 3
- D-Glutamine and D-glutamate metabolism: 3, 9
- Riboflavin metabolism: 2, 3
- Vitamin B6 metabolism: 2, 2
- One carbon pool by folate: 2, 1
- Penicillin and cephalosporin biosynthesis: 2, 2
- Phosphonate and phosphinate metabolism: 2, 1
- Streptomycin biosynthesis: 2, 4
- Biosynthesis of secondary metabolites - unclassified: 2, 2
- Monoterpenoid biosynthesis: 2, 1
- Naphthalene degradation: 2, 3
- Xylene degradation: 1, 1
- Lipoarabinomannan (LAM) biosynthesis: 1, 1
- Steroid hormone biosynthesis: 1, 1
- Benzoxazinoid biosynthesis: 1, 1
- Biosynthesis of siderophore group nonribosomal peptides: 1, 2
- Monobactam biosynthesis: 1, 2
- Insect hormone biosynthesis: 1, 4
- Aminoacyl-tRNA biosynthesis: 1, 1
- Sphingolipid metabolism: 1, 1
- Nitrotoluene degradation: 1, 0
- Bisphenol degradation: 1, 1
- D-Arginine and D-ornithine metabolism: 1, 1
- Ethylbenzene degradation: 1, 1
- Non enzymatic: 1, 0
- Biosynthesis of type II polyketide products: 1, 0
- Acarbose and validamycin biosynthesis: 1, 1
- Polyketide sugar unit biosynthesis: 1, 1
- Biosynthesis of ansamycins: 1, 1
- Inositol phosphate metabolism: 1, 2
- Novobiocin biosynthesis: 1, 1
- D-Alanine metabolism: 1, 1
- C5-Branched dibasic acid metabolism: 1, 2